De Novo Triacylglycerol Biosynthesis TG(18:1(11Z)/18:4(6Z,9Z,12Z,15Z)/22:5(4Z,7Z,10Z,13Z,16Z)) (SMP0022058, PW022933)

Organism: Homo sapiens
Category: Metabolic

Summary
A triglyceride (TG, triacylglycerol, TAG, or triacylglyceride) is an ester derived from glycerol and three fatty acids. Triglycerides are the main constituents of body fat in humans and other animals, as well as vegetable fat. They are also present in the blood to enable the bidirectional transference of adipose fat and blood glucose from the liver, and are a major component of human skin oils. (Wikipedia) De novo biosynthesis of triglycerides is also known as the phosphatidic acid pathway, and it is mainly associated with the liver and adipose tissue. All membrane-localized enzymes are coloured dark green in the image. First, dihydroxyacetone phosphate (or glycerone phosphate) from glycolysis is used by the cytosolic enzyme glycerol-3-phosphate dehydrogenase [NAD(+)] to synthesize sn-glycerol 3-phosphate. Second, the mitochondrial outer membrane enzyme glycerol-3-phosphate acyltransferase esterifies an acyl-group to the sn-1 position of sn-glycerol 3-phosphate to form 1-acyl-sn-glycerol 3-phosphate (lysophosphatidic acid or LPA). The next three steps are localized to the endoplasmic reticulum membrane. The enzyme 1-acyl-sn-glycerol-3-phosphate acyltransferase converts LPA into phosphatidic acid (1,2-diacyl-sn-glycerol 3-phosphate) by esterifying an acyl-group to the sn-2 position of the glycerol backbone. Next, magnesium-dependent phosphatidate phosphatase catalyzes the conversion of phosphatidic acid into diacylglycerol. Last, the enzyme diacylglycerol O-acyltransferase synthesizes triacylglycerol from diacylglycerol and a fatty acyl-CoA.

Steps
1. NADH + Dihydroxyacetone phosphate + Hydrogen Ion => NAD + Glycerol 3-phosphate; catalyst: Glycerol-3-phosphate dehydrogenase [NAD(+)], cytoplasmic (GPD1)
2. Glycerol 3-phosphate + cis-Vaccenoyl-CoA => Coenzyme A + LPA(18:1(11Z)/0:0); catalyst: Glycerol-3-phosphate acyltransferase 1, mitochondrial (GPAM)
3. Stearidonoyl-CoA + LPA(18:1(11Z)/0:0) => Coenzyme A + PA(18:1(11Z)/18:4(6Z,9Z,12Z,15Z)); catalyst: 1-acyl-sn-glycerol-3-phosphate acyltransferase alpha (AGPAT1)
4. Water + PA(18:1(11Z)/18:4(6Z,9Z,12Z,15Z)) => DG(18:1(11Z)/18:4(6Z,9Z,12Z,15Z)/0:0) + Phosphate; catalyst: Phosphatidate phosphatase LPIN1 (LPIN1)
5. DG(18:1(11Z)/18:4(6Z,9Z,12Z,15Z)/0:0) + Osbondoyl-CoA => Coenzyme A + TG(18:1(11Z)/18:4(6Z,9Z,12Z,15Z)/22:5(4Z,7Z,10Z,13Z,16Z)); catalyst: Diacylglycerol O-acyltransferase 1 (DGAT1)

Linked pathways
Glycolysis via Dihydroxyacetone phosphate

Proteins
Glycerol-3-phosphate acyltransferase 1, mitochondrial (GPAM, Q9HCL2); Glycerol-3-phosphate dehydrogenase [NAD(+)], cytoplasmic (GPD1, P21695); 1-acyl-sn-glycerol-3-phosphate acyltransferase alpha (AGPAT1, Q99943); Diacylglycerol O-acyltransferase 1 (DGAT1, O75907); Phosphatidate phosphatase LPIN1 (LPIN1, Q14693)

Metabolites
Coenzyme A; DG(18:1(11Z)/18:4(6Z,9Z,12Z,15Z)/0:0); Dihydroxyacetone phosphate; Glycerol 3-phosphate; Hydrogen Ion; LPA(18:1(11Z)/0:0); NAD; NADH; Osbondoyl-CoA; PA(18:1(11Z)/18:4(6Z,9Z,12Z,15Z)); Phosphate; Stearidonoyl-CoA; TG(18:1(11Z)/18:4(6Z,9Z,12Z,15Z)/22:5(4Z,7Z,10Z,13Z,16Z)); Water; cis-Vaccenoyl-CoA

References
PMID 18238778, PMID 21873652, PMID 16214399, PMID 8944226, PMID 24549054, PMID 7772607, PMID 14702039, PMID 17974005